Secondary Metabolites: Methylerythritol Phosphate and Polyisoprenoid Biosynthesis (SMP0449844)

Organism: Grimontia hollisae CIP 101886
Category: Metabolite Pathway / Metabolic
Propagated by homology from SMP0000974

Summary:
The biosynthesis of isoprenoids starts with a D-glyceraldehyde 3-phosphate interacting with a hydrogen ion through a 1-deoxyxylulose-5-phosphate synthase resulting in a carbon dioxide and 1-Deoxy-D-xylulose. The latter compound then interacts with a hydrogen ion through a NADPH driven 1-deoxy-D-xylulose 5-phosphate reductoisomerase resulting in a NADP and a 2-C-methyl-D-erythritol 4-phosphate. The latter compound then interacts with a cytidine triphosphate and a hydrogen ion through a 4-diphosphocytidyl-2C-methyl-D-erythritol synthase resulting in a pyrophosphate and a 4-(cytidine 5'-diphospho)-2-C-methyl-D-erythritol. The latter compound is then phosphorylated through an ATP driven 4-diphosphocytidyl-2-C-methylerythritol kinase resulting in a release of an ADP, a hydrogen ion and a 2-phospho-4-(cytidine 5'-diphospho)-2-C-methyl-D-erythritol. The latter compound then interacts with a 2C-methyl-D-erythritol 2,4-cyclodiphosphate synthase resulting in the release of a 2-C-methyl-D-erythritol-2,4-cyclodiphosphate resulting in the release of a cytidine monophosphate and 2-C-methyl-D-erythritol-2,4-cyclodiphosphate. The latter compound then interacts with a reduced flavodoxin through a 1-hydroxy-2-methyl-2-(E)-butenyl 4-diphosphate synthase resulting in the release of a water molecule, a hydrogen ion, an oxidized flavodoxin and a 1-hydroxy-2-methyl-2-(E)-butenyl 4-diphosphate. The compound 1-hydroxy-2-methyl-2-(E)-butenyl 4-diphosphate can interact with an NADPH,a hydrogen ion through a 1-hydroxy-2-methyl-2-(E)-butenyl 4-diphosphate reductase resulting in a NADP, a water molecule and either a Dimethylallylpyrophosphate or a Isopentenyl pyrophosphate. These two last compounds can be are isomers that can be produced through a isopentenyl diphosphate isomerase. Dimethylallylpyrophosphate interacts with the isopentenyl pyrophosphate through a geranyl diphosphate synthase / farnesyl diphosphate synthase resulting in a pyrophosphate and a geranyl--PP. The latter compound interacts with a Isopentenyl pyrophosphate through a geranyl diphosphate synthase / farnesyl diphosphate synthase resulting in the release of a pyrophosphate and a farnesyl pyrophosphate. The latter compound interacts with isopentenyl pyrophosphate either through a undecaprenyl diphosphate synthase resulting in a release of a pyrophosphate and a di-trans,octa-cis-undecaprenyl diphosphate or through a octaprenyl diphosphate synthase resulting in a pyrophosphate and an octaprenyl diphosphate